One subsystem of AGORA2 Escherichia coli DEC7A, a genome-scale metabolic model of Escherichia coli DEC7A, version 2.01: 7 reactions and 9 genes.

reaction | equation | compartment | EC | gene rule | PMID
UDP-apiose:apigenin 7-O-beta-D-glucoside 2-O-beta-D-apiofuranosyltransferase | Apigenin 7-O-beta-D-glucoside + UDP-apiose ⇌ Apigenin 7-O-[beta-D-apiosyl-(1->2)-beta-D-glucoside] + H+ + UDP | cytosol | - | ECDEC7A_RS20120 | -
ATP:L-arabinose 1-phosphotransferase | L-arabinose + ATP ⇌ ADP + beta-L-Arabinose 1-phosphate | cytosol | - | WP_000144072.1 or ECDEC7A_RS02230 | -
a-galactosidase (stachyose) | H2O + Stachyose ⇌ D-Galactose + Raffinose | cytosol | 3.2.1.22 | ECDEC7A_RS07940 or ECDEC7A_RS01070 or WP_000624161.1 | -
Raffinose galactohydrolase | H2O + Raffinose → D-Galactose + Sucrose | cytosol | 3.2.1.22 | ECDEC7A_RS07940 or ECDEC7A_RS01070 or WP_000624161.1 | -
sucrose hydrolyzing enzyme | H2O + Sucrose → D-Fructose + D-glucose | cytosol | 3.2.1.26 | ECDEC7A_RS18675 or WP_000649007.1 | -
raffinose hydrolyzing enzyme | H2O + Raffinose → D-Fructose + Melibiose | cytosol | 3.2.1.26 | ECDEC7A_RS07925 | -
a-galactosidase (melibiose) | H2O + Melibiose → D-Galactose + D-glucose | cytosol | 3.2.1.22 | ECDEC7A_RS01070 or ECDEC7A_RS07940 or WP_000624161.1 | -

Genes: ECDEC7A_RS20120, WP_000144072.1, ECDEC7A_RS02230, ECDEC7A_RS01070, ECDEC7A_RS07940, WP_000624161.1, ECDEC7A_RS07925, ECDEC7A_RS18675, WP_000649007.1

Subsystem: Plant polysaccharide degradation